Organism: Mus musculus
Category: Metabolic

Summary
A triglyceride (TG, triacylglycerol, TAG, or triacylglyceride) is an ester derived from glycerol and three fatty acids. Triglycerides are the main constituents of body fat in humans and other animals, as well as vegetable fat. They are also present in the blood to enable the bidirectional transference of adipose fat and blood glucose from the liver, and are a major component of human skin oils (Wikipedia). De novo biosynthesis of triglycerides is also known as the phosphatidic acid pathway, and it is mainly associated with the liver and adipose tissue. All membrane-localized enzymes are coloured dark green in the image. First, dihydroxyacetone phosphate (or glycerone phosphate) from glycolysis is used by the cytosolic enzyme glycerol-3-phosphate dehydrogenase [NAD(+)] to synthesize sn-glycerol 3-phosphate. Second, the mitochondrial outer membrane enzyme glycerol-3-phosphate acyltransferase esterifies an acyl-group to the sn-1 position of sn-glycerol 3-phosphate to form 1-acyl-sn-glycerol 3-phosphate (lysophosphatidic acid or LPA). The next three steps are localized to the endoplasmic reticulum membrane. The enzyme 1-acyl-sn-glycerol-3-phosphate acyltransferase converts LPA into phosphatidic acid (1,2-diacyl-sn-glycerol 3-phosphate) by esterifying an acyl-group to the sn-2 position of the glycerol backbone. Next, magnesium-dependent phosphatidate phosphatase catalyzes the conversion of phosphatidic acid into diacylglycerol. Last, the enzyme diacylglycerol O-acyltransferase synthesizes triacylglycerol from diacylglycerol and a fatty acyl-CoA.

Proteins
Diacylglycerol O-acyltransferase 1 (Dgat1, Q9Z2A7); Glycerol-3-phosphate acyltransferase 1, mitochondrial (Gpam, Q61586); Phosphatidate phosphatase LPIN1 (Lpin1, Q91ZP3); 1-acyl-sn-glycerol-3-phosphate acyltransferase beta (Agpat2, Q8K3K7); Glycerol-3-phosphate dehydrogenase [NAD(+)], cytoplasmic (Gpd1, P13707)

Metabolites
Coenzyme A; DG(i-20:0/17:0/0:0); Dihydroxyacetone phosphate; Glycerol 3-phosphate; Heptadecanoyl-CoA; Hydrogen Ion; Isoeicosanoyl-CoA; Isoheneicosanoyl-CoA; LPA(i-20:0/0:0); NAD; NADH; PA(i-20:0/17:0); Phosphate; TG(i-20:0/17:0/i-21:0); Water

Steps
1. NADH + Dihydroxyacetone phosphate + Hydrogen Ion => NAD + Glycerol 3-phosphate; enzyme: Glycerol-3-phosphate dehydrogenase [NAD(+)], cytoplasmic (Gpd1)
2. Isoeicosanoyl-CoA + Glycerol 3-phosphate => Coenzyme A + LPA(i-20:0/0:0); enzyme: Glycerol-3-phosphate acyltransferase 1, mitochondrial (Gpam)
3. Transport: LPA(i-20:0/0:0) [Mitochondrial Outer Membrane] => LPA(i-20:0/0:0) [Endoplasmic Reticulum Membrane]
4. Heptadecanoyl-CoA + LPA(i-20:0/0:0) => Coenzyme A + PA(i-20:0/17:0); enzyme: 1-acyl-sn-glycerol-3-phosphate acyltransferase beta (Agpat2)
5. Water + PA(i-20:0/17:0) => DG(i-20:0/17:0/0:0) + Phosphate; enzyme: Phosphatidate phosphatase LPIN1 (Lpin1)
6. Isoheneicosanoyl-CoA + DG(i-20:0/17:0/0:0) => Coenzyme A + TG(i-20:0/17:0/i-21:0); enzyme: Diacylglycerol O-acyltransferase 1 (Dgat1)

Linked pathways
Glycolysis via Dihydroxyacetone phosphate

Pathway: De Novo Triacylglycerol Biosynthesis TG(i-20:0/17:0/i-21:0) (SMP0103811, PW104851)